Pyrimidine catabolism in Acinetobacter baumannii OIFC338
Subsystem of AGORA2 Acinetobacter baumannii OIFC338, a genome-scale metabolic model of Acinetobacter baumannii OIFC338, version 2.01. It holds 8 reactions and 5 genes.

- dUTP + H2O => dUMP + H+ + Diphosphate in the cytosol. DUTP Diphosphatase (EC 3.6.1.-, 3.6.1.23, 3.6.1.9), encoded by ACIN7338_RS10755.
- dUMP + H2O => Deoxyuridine + phosphate in the cytosol. 5-Nucleotidase (dUMP) (EC 3.1.3.5, 3.1.3.89), encoded by ACIN7338_RS05725 or (ACIN7338_RS23195 or ACIN7338_RS13700).
- dCMP + H2O => Deoxycytidine + phosphate in the cytosol. 5-Nucleotidase (dCMP) (EC 3.1.3.5, 3.1.3.89), encoded by ACIN7338_RS05725.
- CMP + H2O => Cytidine + phosphate in the cytosol. 5-Nucleotidase (CMP) (EC 3.1.3.5, 3.1.3.91), encoded by ACIN7338_RS05725.
- cytosine + alpha-D-Ribose 1-phosphate <=> Cytidine + phosphate in the cytosol. pyrimidine nucleoside phosphorylase cytosine (EC 2.4.2.2), no gene assigned.
- dTMP + H2O => phosphate + Thymidine in the cytosol. 5-Nucleotidase (dTMP) (EC 3.1.3.35, 3.1.3.5, 3.1.3.89), encoded by ACIN7338_RS05725.
- H2O + P1,P4-Bis(5-uridyl) tetraphosphate; UppppU <=> 2 H+ + UMP + UTP in the cytosol. P1,P4-Bis(5-nucleosyl)-tetraphosphate nucleotidohydrolase (EC 3.6.1.17), encoded by ACIN7338_RS15870.
- H2O + UMP => phosphate + Uridine in the cytosol. 5-Nucleotidase (UMP) (EC 3.1.3.5), encoded by ACIN7338_RS05725.